Leucine Biosynthesis (SMP0403323)

Organism: Buchnera aphidicola str. Tuc7 (Acyrthosiphon pisum)
Category: Metabolite Pathway / Metabolic
Propagated by homology from SMP0000831

Description:
Leucine biosynthesis involves a five-step conversion process starting with the valine precursor 2-keto-isovalerate interacting with acetyl-CoA and water through a 2-isopropylmalate synthase resulting in Coenzyme A, hydrogen Ion and 2-isopropylmalic acid. The latter compound reacts with isopropylmalate isomerase which dehydrates the compound resulting in a Isopropylmaleate. This compound reacts with water through a isopropylmalate isomerase resulting in 3-isopropylmalate. This compound interacts with a NAD-driven D-malate / 3-isopropylmalate dehydrogenase results in 2-isopropyl-3-oxosuccinate. This compound interacts spontaneously with hydrogen resulting in the release of carbon dioxide and ketoleucine. Ketoleucine interacts in a reversible reaction with L-glutamic acid through a branched-chain amino-acid aminotransferase resulting in Oxoglutaric acid and L-leucine. L-leucine can then be exported outside the cytoplasm through a transporter: L-amino acid efflux transporter. In the final step, ketoleucine can be catalyzed to form L-leucine by branched-chain amino-acid aminotransferase (IlvE) and tyrosine aminotransferase (TryB). L-Glutamic acid can also be transformed into oxoglutaric acid by these two enzymes. Tyrosine aminotransferase can be suppressed by lecuine, and inhibited by 2-keto-isovarlerate and its end product, tyrosine. 2-ketoisocaproate can not be introduced if 2-keto-isovarlerate inhibit TyrB and IlvE is absent.